Transport in Aerococcus urinaehominis
Subsystem of 128944.3 (emmamglass/ProbioticsAndWomensHealth), a genome-scale metabolic model of Aerococcus urinaehominis. It holds 39 reactions.
The model file names no subsystems; reactions are grouped by the subsystem or pathway that their identifiers have in BiGG, VMH, KEGG or MetaCyc, so a group may be only a fragment of its pathway.

- H2O [extracellular] + ATP [cytosol] + Mg [extracellular] -> Mg [cytosol] + ADP [cytosol] + Phosphate [cytosol] + H+ [cytosol]. Mg2+-Importing Atpase (EC 3.6.3.2, 7.2.2.m), no gene assigned.
- Riboflavin [extracellular] <-> Riboflavin [cytosol]. Riboflavin permease, no gene assigned.
- BIOT [extracellular] + H2O [extracellular] + ATP [cytosol] -> ADP [cytosol] + Phosphate [cytosol] + H+ [cytosol] + BIOT [cytosol]. Biotin ABC transporter, no gene assigned.
- 2 L-Phenylalanine [extracellular] + 2 H+ [extracellular] <-> 2 L-Phenylalanine [cytosol] + 2 H+ [cytosol]. Cotransport of L-phenylalanine and H+, no gene assigned.
- Sulfate [extracellular] + H+ [extracellular] <-> Sulfate [cytosol] + H+ [cytosol]. sulfate transport in via proton symport (EC 2.A.53.-.-), no gene assigned.
- Sulfate [extracellular] + 2 Na+ [extracellular] <-> Sulfate [cytosol] + 2 Na+ [cytosol]. sulfate transport via sodium symport, no gene assigned.
- D-glucose-6-phosphate [extracellular] + H+ [extracellular] <-> H+ [cytosol] + D-glucose-6-phosphate [cytosol]. D-Glucose 6-phosphate transport via proton symport, no gene assigned.
- D-glucose-6-phosphate [extracellular] + 2 Phosphate [extracellular] <-> 2 Phosphate [cytosol] + D-glucose-6-phosphate [cytosol]. Glucose-6-phosphate transport via phosphate antiport, no gene assigned.
- Nicotinamide [extracellular] <-> Nicotinamide [cytosol]. Nicotinamide Transport, no gene assigned.
- Mn2+ [extracellular] + H2O [extracellular] + ATP [cytosol] <-> Mn2+ [cytosol] + ADP [cytosol] + Phosphate [cytosol] + H+ [cytosol]. Abc-Type Manganese Permease Complex (EC 3.6.3.35, 3.A.1.15.-, 7.2.2.c), no gene assigned.
- H2O [extracellular] + ATP [cytosol] + Ca2+ [extracellular] <-> Ca2+ [cytosol] + ADP [cytosol] + Phosphate [cytosol] + H+ [cytosol]. calcium efflux  via ABC system (EC 3.6.3.-, 3.6.3.8, 7.2.2.h), no gene assigned.
- Folate [extracellular] <-> Folate [cytosol]. Folate Transport (Plasma Membrane), no gene assigned.
- D-Fructose [extracellular] <-> D-Fructose [cytosol]. Low-affinity glucose transporter HXT1, no gene assigned.
- Co2+ [extracellular] + H2O [extracellular] + ATP [cytosol] <-> ADP [cytosol] + Phosphate [cytosol] + H+ [cytosol] + Co2+ [cytosol]. Rxnbwi-115367.Ce, no gene assigned.
- Deoxyadenosine [extracellular] <-> Deoxyadenosine [cytosol]. deoxyadenosine transport via diffusion (extracellular to periplasm), no gene assigned.
- Inosine [extracellular] <-> Inosine [cytosol]. inosine transport via diffusion (extracellular to periplasm), no gene assigned.
- 2 H+ [extracellular] + 2 L-Cysteine [extracellular] <-> 2 H+ [cytosol] + 2 L-Cysteine [cytosol]. Cotransport of L-cysteine and H+, no gene assigned.
- 2 L-Methionine [extracellular] + 2 H+ [extracellular] <-> 2 L-Methionine [cytosol] + 2 H+ [cytosol]. Cotransport of L-methionine and H+, no gene assigned.
- L-Proline [extracellular] <-> L-Proline [cytosol]. L-proline transport via diffusion (extracellular to periplasm), no gene assigned.
- L-Tyrosine [extracellular] + H2O [extracellular] + ATP [cytosol] -> ADP [cytosol] + Phosphate [cytosol] + H+ [cytosol] + L-Tyrosine [cytosol]. ATP phosphohydrolase (polar-amino-acid-importing) (EC 3.6.3.21), no gene assigned.
- Pyridoxol [extracellular] <-> Pyridoxol [cytosol]. Vitamin B6 Transport (Plasma Membrane), no gene assigned.
- Deoxyuridine [extracellular] <-> Deoxyuridine [cytosol]. deoxyuridine transport via diffusion (extracellular to periplasm), no gene assigned.
- 2 H+ [extracellular] + 2 L-Histidine [extracellular] <-> 2 L-Histidine [cytosol] + 2 H+ [cytosol]. Cotransport of L-histidine and H+, no gene assigned.
- 2 Cl- [extracellular] + H+ [extracellular] <-> H+ [cytosol] + 2 Cl- [cytosol]. Chloride/Proton Antiport, no gene assigned.
- 2 NADPH [cytosol] + O2 [cytosol] + 14 H+ [cytosol] -> 2 H2O [extracellular] + 2 NADP [cytosol] + 12 H+ [extracellular]. Light_rxn_1, no gene assigned.
- H2O [extracellular] + ATP [cytosol] + L-Tryptophan [extracellular] -> ADP [cytosol] + Phosphate [cytosol] + L-Tryptophan [cytosol] + H+ [cytosol]. Nonpolar-Amino-Acid-Transporting Atpase (EC 3.6.3.22), no gene assigned.
- L-Tryptophan [extracellular] <-> L-Tryptophan [cytosol]. tryptophan uptake, no gene assigned.
- L-Valine [extracellular] + H2O [extracellular] + ATP [cytosol] -> ADP [cytosol] + Phosphate [cytosol] + H+ [cytosol] + L-Valine [cytosol]. Nonpolar-Amino-Acid-Transporting Atpase (EC 3.6.3.22), no gene assigned.
- 2 H+ [extracellular] + 2 L-Leucine [extracellular] <-> 2 H+ [cytosol] + 2 L-Leucine [cytosol]. Cotransport of L-leucine and H+, no gene assigned.
- H2O [extracellular] + ATP [cytosol] + Thiamin [extracellular] -> ADP [cytosol] + Phosphate [cytosol] + H+ [cytosol] + Thiamin [cytosol]. thiamine transport via ABC system (periplasm) (EC 7.6.2.p), no gene assigned.
- L-Lysine [extracellular] + H2O [extracellular] + ATP [cytosol] -> ADP [cytosol] + Phosphate [cytosol] + L-Lysine [cytosol] + H+ [cytosol]. Atp Phosphohydrolase (Polar-Amino-Acid-Importing) (EC 3.6.3.21), no gene assigned.
- H2O [extracellular] + ATP [cytosol] + L-Asparagine [extracellular] -> ADP [cytosol] + Phosphate [cytosol] + H+ [cytosol] + L-Asparagine [cytosol]. L-asparagine transport via ABC system (periplasm) (EC 3.6.3.21), no gene assigned.
- L-Isoleucine [extracellular] + Na+ [extracellular] <-> L-Isoleucine [cytosol] + Na+ [cytosol]. L-Isoleucine Transport In Via Sodium Symport, no gene assigned.
- L-Arginine [extracellular] + L-Glutamine [extracellular] <-> L-Arginine [cytosol] + L-Glutamine [cytosol]. sodium independent glutamine/arginine exchange, no gene assigned.
- L-Glutamate [extracellular] + L-Aspartate [extracellular] <-> L-Glutamate [cytosol] + L-Aspartate [cytosol]. aspartate-glutamate peroxisomal shuttle, no gene assigned.
- L-Threonine [extracellular] <-> L-Threonine [cytosol]. L-threonine transport via diffusion (extracellular to periplasm), no gene assigned.
- 2 L-Serine [extracellular] + 2 H+ [extracellular] <-> 2 L-Serine [cytosol] + 2 H+ [cytosol]. Cotransport of L-serine and H+, no gene assigned.
- 2 L-Alanine [extracellular] + 2 H+ [extracellular] <-> 2 L-Alanine [cytosol] + 2 H+ [cytosol]. Cotransport of L-alanine and H+, no gene assigned.
- 2 Glycine [extracellular] + 2 H+ [extracellular] <-> 2 Glycine [cytosol] + 2 H+ [cytosol]. Cotransport of L-glycine and H+, no gene assigned.